One subsystem of YH_bin_27_pep (JianfengLiu1/Biohydrogen_GEMs_iMeta), a genome-scale metabolic model of an organism or community that the file does not name: 14 reactions and 8 genes.
The model file names no subsystems; reactions are grouped by the subsystem or pathway that their identifiers have in BiGG, VMH, KEGG or MetaCyc, so a group may be only a fragment of its pathway.

1. Adenosylmethionine decarboxylase, EC 4.1.1.50
   S-Adenosyl-L-methionine + H+ => S-Adenosylmethioninamine + CO2  (cytosol)

2. Spermidine synthase, EC 2.5.1.16
   S-Adenosylmethioninamine + Putrescine => 5-Methylthioadenosine + H+ + Spermidine  (cytosol)
   Genes: YH_bin_27_GM000772

3. 5  methylthioadenosine phosphorylase, EC 2.4.2.28
   5-Methylthioadenosine + Phosphate => 5-Methylthio-5-deoxy-D-ribose 1-phosphate + Adenine  (cytosol)
   Genes: YH_bin_27_GM001489

4. 5-methylthioribose-1-phosphate isomerase, EC 5.3.1.23
   5-Methylthio-5-deoxy-D-ribose 1-phosphate <=> 5-Methylthio-5-deoxy-D-ribulose 1-phosphate  (cytosol)
   Genes: YH_bin_27_GM002134

5. Carbamoyl-phosphate synthase (glutamine-hydrolysing), EC 6.3.5.5
   2 ATP + L-Glutamine + H2O + Bicarbonate => 2 ADP + Carbamoyl phosphate + L-Glutamate + 2 H+ + Phosphate  (cytosol)
   Genes: YH_bin_27_GM002111

6. Ornithine carbamoyltransferase, EC 2.1.3.3
   Carbamoyl phosphate + Ornithine <=> L-Citrulline + H+ + Phosphate  (cytosol)
   Genes: YH_bin_27_GM001635

7. Ornithine carbamoyltransferase  catabolic
   L-Citrulline + H+ + Phosphate => Carbamoyl phosphate + Ornithine  (cytosol)
   Genes: YH_bin_27_GM001635

8. Ornithine transaminase, EC 2.6.1.13
   2-Oxoglutarate + Ornithine <=> L-Glutamate 5-semialdehyde + L-Glutamate  (cytosol)

9. L-glutamate 5-semialdehyde dehydratase (spontaneous)
   L-Glutamate 5-semialdehyde => 1-Pyrroline-5-carboxylate + H2O + H+  (cytosol)
   Genes: none (spontaneous)

10. 1-pyrroline-5-carboxylate dehydrogenase, EC 1.2.1.88, 1.5.1.12
   1-Pyrroline-5-carboxylate + 2 H2O + NAD+ => L-Glutamate + H+ + NADH  (cytosol)
   Genes: YH_bin_27_GM001088

11. Trans-4-Hydroxy-L-proline:NAD+ 5-oxidoreductase Arginine and proline metabolism EC:1.5.1.2, EC 1.5.1.12
   Trans 4 Hydroxy L proline + NAD+ <=> L 1 Pyrroline 3 hydroxy 5 carboxylate + 2 H+ + NADH  (cytosol)

12. L-1-pyrroline-3-hydroxy-5-carboxylate dehydrogenase, EC 1.2.1.88, 1.5.1.12
   L 1 Pyrroline 3 hydroxy 5 carboxylate + 2 H2O + NAD+ => L erythro 4 Hydroxyglutamate + H+ + NADH  (cytosol)

13. L erythro 4 Hydroxyglutamate2 oxoglutarate aminotransferase, EC 2.6.1.23
   2-Oxoglutarate + L erythro 4 Hydroxyglutamate => 4 Hydroxy 2 oxoglutarate + L-Glutamate  (cytosol)
   Genes: YH_bin_27_GM002024

14. Succinate-semialdehyde dehydrogenase (NADP), EC 1.2.1.16, 1.2.1.79
   H2O + NADP+ + Succinic semialdehyde => 2 H+ + NADPH + Succinate  (cytosol)
   Genes: YH_bin_27_GM002087

Subsystem: Arginine and proline metabolism